Murein Recycling in an organism or community that the file does not name
Subsystem of B_fragilis (behzadk/ParaGEM), a genome-scale metabolic model of an organism or community that the file does not name. It holds 30 reactions and 16 genes.
The model file names no subsystems; reactions are grouped by the subsystem or pathway that their identifiers have in BiGG, VMH, KEGG or MetaCyc, so a group may be only a fragment of its pathway.

- D-Alanyl-D-alanine + H2O => 2 D-Alanine in the cytosol. D-alanine-D-alanine dipeptidase (EC 3.4.13.22), encoded by CAH09986_1.
- H2O + Two disacharide linked murein units, pentapeptide crosslinked tetrapeptide (A2pm->D-ala) (middle of chain) => Two linked disacharide pentapeptide and tetrapeptide murein units (uncrosslinked, middle of chain) in the periplasm. Murein D,D-endopeptidase (murein5px4p) (periplasm), encoded by CAH05803_1.
- H2O + Three disacharide linked murein units (tetrapeptide crosslinked tetrapeptide (A2pm->D-ala) & tetrapeptide corsslinked tetrapeptide (A2pm->D-ala)) (middle of chain) => Three disacharide linked murein units (tetrapeptide crosslinked tetrapeptide (A2pm->D-ala), one uncrosslinked tetrapaptide) (middle of chain) in the periplasm. Murein D,D-endopeptidase (murein4px4px4p) (periplasm), encoded by CAH05803_1.
- Three disacharide linked murein units (tetrapeptide crosslinked tetrapeptide (A2pm->D-ala), one uncrosslinked tetrapaptide) (middle of chain) => N-Acetyl-D-glucosamine(anhydrous)N-Acetylmuramyl-tetrapeptide + Two disacharide linked murein units, tetrapeptide corsslinked tetrapeptide (A2pm->D-ala) (middle of chain) in the periplasm. Murein lytic transglycosylase (murein4px4p4p) (periplasm), encoded by CAH06438_1 or CAH08731_1.
- N-Acetyl-D-glucosamine(anhydrous)N-Acetylmuramyl-tetrapeptide + H2O => L-alanine-D-glutamate-meso-2,6-diaminoheptanedioate-D-alanine + N-Acetyl-D-glucosamine(anhydrous)N-Acetylmuramic acid in the periplasm. N-Acetyl-D-glucosamine(anhydrous)N-Acetylmuramyl-tetrapeptide amidase (periplasm), encoded by CAH09296_1.
- ATP [cytosol] + H2O [cytosol] + L-alanine-D-glutamate-meso-2,6-diaminoheptanedioate-D-alanine [periplasm] => L-alanine-D-glutamate-meso-2,6-diaminoheptanedioate-D-alanine [cytosol] + ADP [cytosol] + H+ [cytosol] + Phosphate [cytosol]. Tetrapeptide (LalaDgluMdapDala) transport via ABC system (periplasm), no gene assigned.
- L-alanine-D-glutamate-meso-2,6-diaminoheptanedioate-D-alanine + H2O => L-alanine-D-glutamate-meso-2,6-diaminoheptanedioate + D-Alanine in the cytosol. Tetrapeptide L,D-carboxypeptidase, encoded by CAH09813_1.
- L-alanine-D-glutamate-meso-2,6-diaminoheptanedioate + H2O => Meso-2,6-Diaminoheptanedioate + L-alanine-D-glutamate in the cytosol. L-alanyl-gamma-D-glutamyl-meso-diaminopimelate hydrolase, no gene assigned.
- L-alanine-D-glutamate <=> L-alanine-L-glutamate in the cytosol. L-alanyl-gamma-glutamate epimerase (EC 5.1.1.20), encoded by CAH08458_1.
- L-alanine-L-glutamate + H2O => L-Alanine + L-Glutamate in the cytosol. L-alanyl-gamma-L-glutamate peptidase (EC 3.4.13.18), encoded by CAH06455_1 or CAH08774_1.
- N-Acetyl-D-glucosamine(anhydrous)N-Acetylmuramic acid [periplasm] + H+ [periplasm] => N-Acetyl-D-glucosamine(anhydrous)N-Acetylmuramic acid [cytosol] + H+ [cytosol]. GlcNAc-anhMurNAc transport in via proton symport (periplasm), encoded by CAH06142_1.
- N-Acetyl-D-glucosamine(anhydrous)N-Acetylmuramic acid + H2O => N-Acetyl-D-glucosamine + 1,6-anhydrous-N-Acetylmuramate in the cytosol. N-Acetyl-D-glucosamine(anhydrous)N-Acetylmuramyl beta -1,4-N-acetylglucosaminidase, no gene assigned.
- N-Acetyl-D-glucosamine + ATP => N-Acetyl-D-glucosamine 6-phosphate + ADP + H+ in the cytosol. N-acetylglucosamine kinase (EC 2.7.1.59), no gene assigned.
- 1,6-anhydrous-N-Acetylmuramate + ATP + H2O => N-acetylmuramate 6-phosphate + ADP + H+ in the cytosol. 1,6-anhydrous-N-Acetylmuramate kinase, no gene assigned.
- N-Acetyl-D-glucosamine(anhydrous)N-Acetylmuramyl-tetrapeptide [periplasm] + H+ [periplasm] => N-Acetyl-D-glucosamine(anhydrous)N-Acetylmuramyl-tetrapeptide [cytosol] + H+ [cytosol]. GlcNAc-anhMurNAc tetrapeptide transport in via proton symport (periplasm), encoded by CAH06142_1.
- N-Acetyl-D-glucosamine(anhydrous)N-Acetylmuramyl-tetrapeptide + H2O => L-alanine-D-glutamate-meso-2,6-diaminoheptanedioate-D-alanine + N-Acetyl-D-glucosamine(anhydrous)N-Acetylmuramic acid in the cytosol. N-Acetyl-D-glucosamine(anhydrous)N-Acetylmuramyl-tetrapeptide amidase, encoded by CAH09296_1.
- N-Acetyl-D-glucosamine(anhydrous)N-Acetylmuramyl-tetrapeptide + H2O => D-Alanine + N-Acetyl-D-glucosamine(anhydrous)N-Acetylmuramyl-tripeptide in the cytosol. N-Acetyl-D-glucosamine(anhydrous)N-Acetylmuramyl-tetrapeptide L,D-carboxypeptidase, encoded by CAH09813_1.
- N-Acetyl-D-glucosamine(anhydrous)N-Acetylmuramyl-tripeptide + H2O => L-alanine-D-glutamate-meso-2,6-diaminoheptanedioate + N-Acetyl-D-glucosamine(anhydrous)N-Acetylmuramic acid in the cytosol. N-Acetyl-D-glucosamine(anhydrous)N-Acetylmuramyl-tripeptide amidase, encoded by CAH09296_1.
- N-Acetyl-D-glucosamine(anhydrous)N-Acetylmuramyl-tetrapeptide + H2O => N-Acetyl-D-glucosamine + 1,6-anhydrous-N-Acetylmuramyl-tetrapeptide in the cytosol. N-Acetyl-D-glucosamine(anhydrous)N-Acetylmuramyl-tetrapeptide beta -1,4-N-acetylglucosaminidase, no gene assigned.
- 1,6-anhydrous-N-Acetylmuramyl-tetrapeptide + H2O => L-alanine-D-glutamate-meso-2,6-diaminoheptanedioate-D-alanine + 1,6-anhydrous-N-Acetylmuramate in the cytosol. Anhydrous-N-Acetylmuramyl-tetrapeptide amidase, encoded by CAH09296_1.
- 1,6-anhydrous-N-Acetylmuramyl-tetrapeptide + H2O => D-Alanine + 1,6-anhydrous-N-Acetylmuramyl-tripeptide in the cytosol. Anhydrous-N-Acetylmuramyl-tetrapeptide L,D-carboxypeptidase, encoded by CAH09813_1.
- 1,6-anhydrous-N-Acetylmuramyl-tripeptide + H2O => L-alanine-D-glutamate-meso-2,6-diaminoheptanedioate + 1,6-anhydrous-N-Acetylmuramate in the cytosol. Anhydrous-N-Acetylmuramyl-tripeptide amidase, encoded by CAH09296_1.
- H2O + Two disacharide linked murein units, tetrapeptide corsslinked tetrapeptide (A2pm->D-ala) (middle of chain) => Two linked disacharide tetrapeptide murein units (uncrosslinked, middle of chain) in the periplasm. Murein D,D-endopeptidase (murein4px4p) (periplasm), encoded by CAH05803_1.
- Two linked disacharide tetrapeptide murein units (uncrosslinked, middle of chain) => 2 N-Acetyl-D-glucosamine(anhydrous)N-Acetylmuramyl-tetrapeptide in the periplasm. Murein lytic transglycosylase (murein4p4p) (periplasm), encoded by CAH06438_1 or CAH08731_1.
- H2O + Two disacharide linked murein units, pentapeptide corsslinked tripeptide (A2pm->A2pm) (middle of chain) => Two linked disacharide pentapeptide and tripeptide murein units (uncrosslinked, middle of chain) in the periplasm. Murein L,D-endopeptidase (murein5px3p) (periplasm), encoded by CAH05744_1 or CAH06050_1 or CAH07202_1 or CAH07972_1 or CAH08968_1 or CAH09604_1.
- Two linked disacharide tetrapeptide and tripeptide murein units (uncrosslinked, middle of chain) => N-Acetyl-D-glucosamine(anhydrous)N-Acetylmuramyl-tripeptide + N-Acetyl-D-glucosamine(anhydrous)N-Acetylmuramyl-tetrapeptide in the periplasm. Murein lytic transglycosylase (murein4p3p) (periplasm), encoded by CAH06438_1 or CAH08731_1.
- N-Acetyl-D-glucosamine(anhydrous)N-Acetylmuramyl-tripeptide + H2O => L-alanine-D-glutamate-meso-2,6-diaminoheptanedioate + N-Acetyl-D-glucosamine(anhydrous)N-Acetylmuramic acid in the periplasm. N-Acetyl-D-glucosamine(anhydrous)N-Acetylmuramyl-tripeptide amidase (periplasm), encoded by CAH09296_1.
- ATP [cytosol] + H2O [cytosol] + L-alanine-D-glutamate-meso-2,6-diaminoheptanedioate [periplasm] => L-alanine-D-glutamate-meso-2,6-diaminoheptanedioate [cytosol] + ADP [cytosol] + H+ [cytosol] + Phosphate [cytosol]. Tripeptide (LalaDgluMdap) transport via ABC system (periplasm), no gene assigned.
- N-Acetyl-D-glucosamine(anhydrous)N-Acetylmuramyl-tripeptide [periplasm] + H+ [periplasm] => N-Acetyl-D-glucosamine(anhydrous)N-Acetylmuramyl-tripeptide [cytosol] + H+ [cytosol]. GlcNAc-anhMurNAc tripeptide transport in via proton symport (periplasm), encoded by CAH06142_1.
- Two linked disacharide tripeptide murein units (uncrosslinked, middle of chain) => 2 N-Acetyl-D-glucosamine(anhydrous)N-Acetylmuramyl-tripeptide in the periplasm. Murein lytic transglycosylase (murein3p3p) (periplasm), encoded by CAH06438_1 or CAH08731_1.

Genes: CAH09813_1, CAH09296_1, CAH06142_1, CAH09986_1, CAH08458_1, CAH06455_1, CAH08774_1, CAH05803_1, CAH05744_1, CAH06050_1, CAH07202_1, CAH07972_1, CAH08968_1, CAH09604_1, CAH06438_1, CAH08731_1